One subsystem of 856.21 (emmamglass/Bacterial_Pathogens_GENRE_Database), a genome-scale metabolic model of Fusobacterium varium: 7 reactions and 18 genes.
The model file names no subsystems; reactions are grouped by the subsystem or pathway that their identifiers have in BiGG, VMH, KEGG or MetaCyc, so a group may be only a fragment of its pathway.
Identifiers like fva:FV113G1_24580 are KEGG genes, often of other species, which seem to stand in for this genome's matching genes.

1. ATP:carbamate phosphotransferase, EC 2.7.2.2
   Carbamate + ATP <=> ADP + Carbamoylphosphate  (cytosol)
   Genes: fva:FV113G1_24580 or fva:FV113G1_24590

2. Hydroxylamine Reductase (Nadh), EC 1.7.1.10, 1.7.99.1
   Hydroxylamine + NADH + 2 H+ => H2O + NAD + NH3  (cytosol)
   Genes: capr:EQM14_10115 or mew:MSWAN_2151 or fva:FV113G1_13630

3. ethylnitronate:oxygen 2-oxidoreductase (nitrite-forming), EC 1.13.12.16
   Ethylnitronate + O2 + H+ + FMNH2 <=> Nitrite + H2O + FMN + Acetaldehyde  (cytosol)
   Genes: hals:D7D81_04600 or abut:Ami103574_14870 or ful:C4N20_10290

4. ammonium-hydroxide:NADP+ oxidoreductase, EC 1.7.1.4
   3 NADH + 4 H+ + Nitrite => NH4OH + H2O + 3 NAD  (cytosol)
   Genes: fva:FV113G1_06790 or hpk:Hprae_0884 or cld:CLSPO_c13540

5. reduced ferredoxin:dinitrogen oxidoreductase (ATP-hydrolysing), EC 1.18.6.1
   N2 + 8 Reducedferredoxin + 16 H2O + 16 ATP <=> 8 Oxidizedferredoxin + H2 + 16 ADP + 16 Phosphate + 2 NH3 + 6 H+  (cytosol)
   Genes: geo:Geob_2467 or fhw:RN87_10125 or dwd:DSCW_30950 or fnt:HMPREF0405_00340

6. Nitrile aminohydrolase, EC 3.5.5.1, 3.5.5.2, 3.5.5.5
   R-CN + 2 H2O <=> NH3 + Carboxylic acid  (cytosol)
   Genes: ful:C4N20_08085 or gms:SOIL9_79060

7. Nitrous-Oxide:Ferricytochrome-C Oxidoreductase, EC 1.7.2.5
   2 NO + AH2 <=> Nitrous oxide + H2O + A  (cytosol)
   Genes: sbac:BVH56_04405

Subsystem: Nitrogen metabolism